Aminosugar Metabolism in Caenorhabditis elegans
Subsystem of mergedModel (LewisLabUCSD/celegans_reconciliation), a genome-scale metabolic model of Caenorhabditis elegans. It holds 10 reactions and 7 genes.

reaction | equation | compartment | EC | gene rule | PMID
Glucosamine-phosphate N-acetyltransferase | Acetyl-CoA + D-Glucosamine 6-phosphate <=> N-Acetyl-D-glucosamine 6-phosphate + H+ + CoA | nucleus | 2.3.1.4 | gna-1 [WBGene00001646] | -
Phosphoacetylglucosamine mutase | N-Acetyl-D-glucosamine 1-phosphate <=> N-Acetyl-D-glucosamine 6-phosphate | nucleus | 5.4.2.3 | pgm-3 [WBGene00009006] | -
Phosphoacetylglucosamine mutase | N-Acetyl-D-glucosamine 1-phosphate <=> N-Acetyl-D-glucosamine 6-phosphate | cytosol | 5.4.2.3 | pgm-3 [WBGene00009006] | -
Glucosamine-phosphate N-acetyltransferase | Acetyl-CoA + D-Glucosamine 6-phosphate <=> N-Acetyl-D-glucosamine 6-phosphate + H+ + CoA | cytosol | 2.3.1.4 | (gna-2 [WBGene00001647]) or (gna-1 [WBGene00001646]) | -
UDP-N-acetylglucosamine pyrophosphorylase | N-Acetyl-D-glucosamine 1-phosphate + H+ + UTP <=> UDP-N-acetyl-D-glucosamine + Diphosphate | cytosol | 2.7.7.23 | C36A4.4 [WBGene00007965] | -
UDP-N-acetylglucosamine 4-epimerase | UDP-N-acetyl-D-glucosamine => UDP-N-acetyl-D-galactosamine | cytosol | - | gale-1 [WBGene00008132] | -
Glucosamine--fructose-6-phosphate aminotransferase (isomerizing) | D-Fructose 6-phosphate + L-glutamine <=> L-glutamate + D-Glucosamine 6-phosphate | cytosol | 2.6.1.16 | (gfat-1 [WBGene00008546]) or (gfat-2 [WBGene00009035]) | -
Glucosamine--fructose-6-phosphate aminotransferase (isomerizing) | D-Fructose 6-phosphate + L-glutamine <=> L-glutamate + D-Glucosamine 6-phosphate | mitochondrion | 2.6.1.16 | gfat-2 [WBGene00009035] | -
Glucosamine-phosphate N-acetyltransferase | Acetyl-CoA + D-Glucosamine 6-phosphate <=> N-Acetyl-D-glucosamine 6-phosphate + H+ + CoA | mitochondrion | 2.3.1.4 | gna-2 [WBGene00001647] | -
UDP-N-acetylglucosamine 4-epimerase | UDP-N-acetyl-D-glucosamine => UDP-N-acetyl-D-galactosamine | mitochondrion | - | gale-1 [WBGene00008132] | -

Genes: gna-2, gna-1, pgm-3, C36A4.4, gfat-1, gfat-2, gale-1